Vitamin B6 metabolism in Lachnoclostridium nov ERR1022392
Subsystem of AGORA2 Lachnoclostridium nov ERR1022392, a genome-scale metabolic model of Lachnoclostridium nov ERR1022392, version 2.01. It holds 7 reactions and 4 genes.
Reactions are grouped by the subsystem they have in other AGORA2 strains.

reaction | equation | compartment | EC | gene rule | PMID
E4PD: Erythrose 4-phosphate dehydrogenase | D-Erythrose 4-phosphate + Water + Nicotinamide adenine dinucleotide <-> 4-Phospho-D-erythronate + 2 proton + Nicotinamide adenine dinucleotide - reduced | cytoplasm | 1.2.1.72 | ERR1022392.contigs.RAST.CDS.4576 | -
PLPS: Pyridoxine biosynthesis glutamine amidotransferase | Glyceraldehyde 3-phosphate + L-glutamine + D-ribulose 5-phosphate(2-) -> L-glutamate + 3 Water + proton + hydrogenphosphate + Pyridoxal 5-phosphate | cytoplasm | 2.4.2.- | - | -
OHPBAT: O-Phospho-4-hydroxy-L-threonine:2-oxoglutarate aminotransferase | L-glutamate + 2-Oxo-3-hydroxy-4-phosphobutanoate <-> 2-Oxoglutarate + O-Phospho-4-hydroxy-L-threonine | cytoplasm | 2.6.1.52 | ERR1022392.contigs.RAST.CDS.1932 | -
4HTHRS: 4-Hydroxy-L-threonine synthase | Water + O-Phospho-4-hydroxy-L-threonine -> 4-Hydroxy-L-threonine + hydrogenphosphate | cytoplasm | 4.2.3.1 | ERR1022392.contigs.RAST.CDS.3170 | -
PYDAMK: Pyridoxamine Kinase | ATP + Pyridoxamine -> ADP + proton + Pyridoxamine 5-phosphate | cytoplasm | 2.7.1.35 | ERR1022392.contigs.RAST.CDS.963 | -
PYDXK: Pyridoxal Kinase | ATP + Pyridoxal -> ADP + proton + Pyridoxal 5-phosphate | cytoplasm | 2.7.1.35 | ERR1022392.contigs.RAST.CDS.963 | -
PYDXNK: Pyridoxine Kinase | ATP + Pyridoxine -> ADP + proton + Pyridoxine 5-phosphate | cytoplasm | 2.7.1.35 | ERR1022392.contigs.RAST.CDS.963 | -

Genes: ERR1022392.contigs.RAST.CDS.3170, ERR1022392.contigs.RAST.CDS.4576, ERR1022392.contigs.RAST.CDS.1932, ERR1022392.contigs.RAST.CDS.963